One subsystem of Path2Models BMID000000140351, a genome-scale metabolic model of Rhodothermus marinus (strain ATCC 43812 / DSM 4252 / R-10): 1 reaction and 8 genes.
The model assigns no subsystems; reactions are grouped by the KEGG pathway of their KEGG reaction, so a group may be only a fragment of its pathway. Arrows are two-way because the pipeline did not curate directions.

- 2,4-Diamino-6-nitrotoluene <-> 2,4-Diamino-6-hydroxylaminotoluene in the intracellular. R08034 (EC 1.12.7.2, 1.12.99.6, 1.2.7.1, 1.2.7.4, 1.2.99.2, 2.1.1.245), encoded by Rmar_2583 or Rmar_2584 or Rmar_2585 or Rmar_0528 or Rmar_0530 or Rmar_2764 or Rmar_2765 or Rmar_2766.

Genes: Rmar_2583, Rmar_2584, Rmar_2585, Rmar_0528, Rmar_0530, Rmar_2764, Rmar_2765, Rmar_2766

Subsystem: Nitrotoluene degradation